Peptidoglycan biosynthesis in an organism or community that the file does not name
Subsystem of Automatically generated from KEGG database (eljungqvist/eciGEL), a genome-scale metabolic model of an organism or community that the file does not name. It holds 6 reactions and 5 genes.

reaction | equation | compartment | EC | gene rule | PMID
R02786: UDP-N-acetylmuramoyl-L-alanyl-D-glutamate:L-lysine gamma-ligase (ADP-forming); | ATP + L-Lysine + UDP-N-acetylmuramoyl-L-alanyl-D-glutamate ⇌ ADP + Orthophosphate + UDP-N-acetylmuramoyl-L-alanyl-gamma-D-glutamyl-L-lysine | cytosol | 6.3.2.7 | IB49_15845 | -
R05627: undecaprenyl-diphosphate phosphohydrolase | H2O + di-trans,poly-cis-Undecaprenyl diphosphate → Orthophosphate + H+ + di-trans,poly-cis-Undecaprenyl phosphate | cytosol | 3.6.1.27 | IB49_11345 or IB49_17550 | -
R05629: UDPMurAc(oyl-L-Ala-D-gamma-Glu-L-Lys-D-Ala-D-Ala):undecaprenyl-phosphate phospho-N-acetylmuramoyl-pentapeptide-transferase | UDPMurNAc(oyl-L-Ala-D-gamma-Glu-L-Lys-D-Ala-D-Ala) + di-trans,poly-cis-Undecaprenyl phosphate ⇌ UMP + MurAc(oyl-L-Ala-D-gamma-Glu-L-Lys-D-Ala-D-Ala)-diphospho-undecaprenol | cytosol | 2.7.8.13 | IB49_15855 | -
R05630: UDP-N-acetylmuramoyl-L-alanyl-gamma-D-glutamyl-meso-2,6-diaminopimeloyl-D-alanyl-D-alanine:undecaprenyl-phosphate phospho-N-acetylmuramoyl-pentapeptide-transferase | UDP-N-acetylmuramoyl-L-alanyl-D-glutamyl-6-carboxy-L-lysyl-D-alanyl-D-alanine + di-trans,poly-cis-Undecaprenyl phosphate ⇌ UMP + Undecaprenyl-diphospho-N-acetylmuramoyl-L-alanyl-D-glutamyl-meso-2,6-diaminopimeloyl-D-alanyl-D-alanine | cytosol | 2.7.8.13 | IB49_15855 | -
R05032: UDP-N-acetyl-D-glucosamine:undecaprenyl-diphospho-N-acetylmuramoyl-L-alanyl-gamma-D-glutamyl-meso-2,6-diaminopimeloyl-D-alanyl-D-alanine 4-beta-N-acetylglucosaminlytransferase | UDP-N-acetyl-alpha-D-glucosamine + Undecaprenyl-diphospho-N-acetylmuramoyl-L-alanyl-D-glutamyl-meso-2,6-diaminopimeloyl-D-alanyl-D-alanine → UDP + H+ + Undecaprenyl-diphospho-N-acetylmuramoyl-(N-acetylglucosamine)-L-alanyl-D-glutamyl-meso-2,6-diaminopimeloyl-D-alanyl-D-alanine | cytosol | 2.4.1.227 | IB49_11355 | -
R05662: UDP-N-acetyl-D-glucosamine:N-acetyl-alpha-D-muramyl(oyl-L-Ala-gamma-D-Glu-L-Lys-D-Ala-D-Ala)-diphosphoundecaprenol 4-beta-N-acetylglucosaminlytransferase | UDP-N-acetyl-alpha-D-glucosamine + MurAc(oyl-L-Ala-D-gamma-Glu-L-Lys-D-Ala-D-Ala)-diphospho-undecaprenol → UDP + 2 H+ + Undecaprenyl-diphospho-N-acetylmuramoyl-(N-acetylglucosamine)-L-alanyl-gamma-D-glutamyl-L-lysyl-D-alanyl-D-alanine | cytosol | 2.4.1.227 | IB49_11355 | -